One subsystem of GCA_900200035.1 (dienerlab/2026_strain_course), a genome-scale metabolic model of an organism or community that the file does not name: 4 reactions and 1 gene.

1. myristate-[acyl-carrier-protein] ligase, EC 6.2.1.20
   ATP + ACP + Myristic acid => PPi + H+ + AMP + Myristoyl-ACP  (cytosol)
   Genes: FZTC01000023_1_64

2. laurate-[acyl-carrier-protein] ligase, EC 6.2.1.20
   ATP + ACP + ddca => PPi + H+ + AMP + Dodecanoyl-ACP  (cytosol)
   Genes: FZTC01000023_1_64

3. acyl-[acyl-carrier-protein] synthetase  (n-C10:0), EC 6.2.1.20
   ATP + ACP + Decanoate => PPi + H+ + AMP + Decanoyl-ACP  (cytosol)
   Genes: FZTC01000023_1_64

4. acyl-[acyl-carrier-protein] synthetase  (n-C8:0), EC 6.2.1.20
   ATP + ACP + octanoate => PPi + H+ + AMP + Octanoyl-ACP  (cytosol)
   Genes: FZTC01000023_1_64

Subsystem: heptadecane biosynthesis